De Novo Triacylglycerol Biosynthesis TG(16:0/20:2(11Z,14Z)/20:3(5Z,8Z,11Z)) (SMP0089366, PW090386)

Organism: Rattus norvegicus
Category: Metabolite Pathway / Metabolic

Description
A triglyceride (TG, triacylglycerol, TAG, or triacylglyceride) is an ester derived from glycerol and three fatty acids. Triglycerides are the main constituents of body fat in humans and other animals, as well as vegetable fat. They are also present in the blood to enable the bidirectional transference of adipose fat and blood glucose from the liver, and are a major component of human skin oils (Wikipedia). De novo biosynthesis of triglycerides is also known as the phosphatidic acid pathway, and it is mainly associated with the liver and adipose tissue. All membrane-localized enzymes are coloured dark green in the image. First, dihydroxyacetone phosphate (or glycerone phosphate) from glycolysis is used by the cytosolic enzyme glycerol-3-phosphate dehydrogenase [NAD(+)] to synthesize sn-glycerol 3-phosphate. Second, the mitochondrial outer membrane enzyme glycerol-3-phosphate acyltransferase esterifies an acyl-group to the sn-1 position of sn-glycerol 3-phosphate to form 1-acyl-sn-glycerol 3-phosphate (lysophosphatidic acid or LPA). The next three steps are localized to the endoplasmic reticulum membrane. The enzyme 1-acyl-sn-glycerol-3-phosphate acyltransferase converts LPA into phosphatidic acid (1,2-diacyl-sn-glycerol 3-phosphate) by esterifying an acyl-group to the sn-2 position of the glycerol backbone. Next, magnesium-dependent phosphatidate phosphatase catalyzes the conversion of phosphatidic acid into diacylglycerol. Last, the enzyme diacylglycerol O-acyltransferase synthesizes triacylglycerol from diacylglycerol and a fatty acyl-CoA.

Proteins
Glycerol-3-phosphate dehydrogenase [NAD(+)] (Gpd1l, D3ZAP9); Glycerol-3-phosphate acyltransferase 2, mitochondrial (Gpat2, D3ZI76); 1-acylglycerol-3-phosphate O-acyltransferase 1; Lipin 2; Diacylglycerol O-acyltransferase 1 (Dgat1, Q9ERM3)

Metabolites
Coenzyme A; DG(16:0/20:2(11Z,14Z)/0:0); Dihydroxyacetone phosphate; Eicosadienoyl-CoA; Glycerol 3-phosphate; Hydrogen Ion; LPA(16:0/0:0); Meadoyl-CoA; NAD; NADH; PA(16:0/20:2(11Z,14Z)); Palmityl-CoA; Phosphate; TG(16:0/20:2(11Z,14Z)/20:3(5Z,8Z,11Z)); Water

Reactions
1. NADH + Dihydroxyacetone phosphate + Hydrogen Ion => NAD + Glycerol 3-phosphate; catalysed by Glycerol-3-phosphate dehydrogenase [NAD(+)], cytoplasmic (Gpd1l)
2. Palmityl-CoA + Glycerol 3-phosphate => Coenzyme A + LPA(16:0/0:0); catalysed by Glycerol-3-phosphate acyltransferase 2, mitochondrial (Gpat2)
3. Transport: LPA(16:0/0:0) [Mitochondrial Outer Membrane] => LPA(16:0/0:0) [Endoplasmic Reticulum Membrane]
4. LPA(16:0/0:0) + Eicosadienoyl-CoA => Coenzyme A + PA(16:0/20:2(11Z,14Z)); catalysed by 1-acylglycerol-3-phosphate O-acyltransferase 1
5. Water + PA(16:0/20:2(11Z,14Z)) => DG(16:0/20:2(11Z,14Z)/0:0) + Phosphate; catalysed by Lipin 2
6. DG(16:0/20:2(11Z,14Z)/0:0) + Meadoyl-CoA => TG(16:0/20:2(11Z,14Z)/20:3(5Z,8Z,11Z)) + Coenzyme A; catalysed by Diacylglycerol O-acyltransferase (Dgat1)

Linked pathways
Glycolysis via Dihydroxyacetone phosphate

References
PMID 15057822, PMID 22673903